One subsystem of Path2Models BMID000000142048, a genome-scale metabolic model of Haemophilus influenzae (strain PittEE): 29 reactions and 41 genes.
The model assigns no subsystems; reactions are grouped by the KEGG pathway of their KEGG reaction, so a group may be only a fragment of its pathway. Arrows are two-way because the pipeline did not curate directions.

1. D-mannose 6-phosphate 1,6-phosphomutase, EC 5.4.2.8
   alpha-D-mannose 1-phosphate(2-) <=> D-mannopyranose 6-phosphate(2-)  (intracellular)
   Genes: CGSHiEE_08405 or MetaCyc_GJDD_938_MONOMER
   KEGG R01818

2. D-mannose-6-phosphate aldose-ketose-isomerase, EC 5.3.1.8
   beta-D-fructofuranose 6-phosphate(2-) <=> D-mannopyranose 6-phosphate(2-)  (intracellular)
   Genes: MetaCyc_GJDD_99_MONOMER
   KEGG R00772, R01819

3. UDP-glucose 4-epimerase, EC 5.1.3.2
   UDP-D-glucose(2-) <=> UDP-alpha-D-galactose  (intracellular)
   Genes: CGSHiEE_01245 or MetaCyc_GJDD_235_MONOMER
   KEGG R00291

4. UDP-glucose:alpha-D-galactose-1-phosphate uridylyltransferase, EC 2.7.7.12
   alpha-D-galactose 1-phosphate(2-) + UDP-D-glucose(2-) <=> alpha-D-glucose 1-phosphate(2-) + UDP-alpha-D-galactose  (intracellular)
   Genes: CGSHiEE_07960 or MetaCyc_GJDD_1468_MONOMER
   KEGG R00955

5. UTP:alpha-D-glucose-1-phosphate uridylyltransferase, EC 2.7.7.9
   H(+) + diphosphate(3-) + UDP-D-glucose(2-) <=> H(+) + UTP (3-) + alpha-D-glucose 1-phosphate(2-)  (intracellular)
   Genes: CGSHiEE_08000
   KEGG R00289

6. ATP:alpha-D-glucose-1-phosphate adenylyltransferase, EC 2.7.7.27
   H(+) + ATP + alpha-D-glucose 1-phosphate(2-) <=> diphosphate(3-) + ADP-D-glucose  (intracellular)
   Genes: CGSHiEE_04325 or MetaCyc_GJDD_829_MONOMER
   KEGG R00948

7. UTP:N-acetyl-alpha-D-glucosamine-1-phosphate uridylyltransferase, EC 2.7.7.23
   H(+) + diphosphate(3-) + UDP-N-acetyl-alpha-D-glucosamine(2-) <=> H(+) + UTP (3-) + N-acetyl-alpha-D-glucosamine 1-phosphate(2-)  (intracellular)
   Genes: CGSHiEE_09010 or MetaCyc_GJDD_1672_MONOMER
   KEGG R00416

8. Acetyl-CoA:D-glucosamine-1-phosphate N-acetyltransferase, EC 2.3.1.157
   H(+) + CoA + N-acetyl-alpha-D-glucosamine 1-phosphate(2-) <=> acetyl-CoA(4-) + alpha-D-glucosamine 1-phosphate(1-)  (intracellular)
   Genes: CGSHiEE_09010 or MetaCyc_GJDD_1672_MONOMER
   KEGG R05332

9. acetyl-CoA:D-glucosamine-6-phosphate N-acetyltransferase, EC 2.3.1.4
   H(+) + CoA + N-acetyl-D-glucosamine 6-phosphate <=> acetyl-CoA(4-) + 2-ammonio-2-deoxy-D-glucopyranose 6-phosphate(1-)  (intracellular)
   Genes: CGSHiEE_02585
   KEGG R02058

10. L-glutamine:D-fructose-6-phosphate isomerase (deaminating), EC 2.6.1.16
   L-glutamine zwitterion + beta-D-fructofuranose 6-phosphate(2-) <=> 2-ammonio-2-deoxy-D-glucopyranose 6-phosphate(1-) + L-glutamate  (intracellular)
   Genes: CGSHiEE_00845 or CGSHiEE_02580 or CGSHiEE_05090 or MetaCyc_GJDD_159_MONOMER
   KEGG R00768

11. D-glucosamine-6-phosphate aminohydrolase (ketol isomerizing), EC 3.5.99.6
   H2O + 2-ammonio-2-deoxy-D-glucopyranose 6-phosphate(1-) <=> NH4(+) + beta-D-fructofuranose 6-phosphate(2-)  (intracellular)
   Genes: CGSHiEE_02580 or CGSHiEE_05090 or CGSHiEE_00845 or MetaCyc_GJDD_486_MONOMER
   KEGG R00765

12. alpha-D-Glucose 6-phosphate ketol-isomerase, EC 5.3.1.9
   beta-D-fructofuranose 6-phosphate(2-) <=> alpha-D-glucose 6-phosphate(2-)  (intracellular)
   Genes: CGSHiEE_05470 or MetaCyc_GJDD_1029_MONOMER or MetaCyc_GJDD_1033_MONOMER
   KEGG R02740

13. Protein-N(pai)-phosphohistidine:sugar N(pai)-phosphotransferase, EC 2.7.1.69
   2 H(+) + alpha-D-glucose 6-phosphate(2-) + Protein histidine <=> D-glucopyranose + Protein N(pi)-phospho-L-histidine  (intracellular)
   Genes: CGSHiEE_03475
   KEGG R02738

14. Protein-N(pai)-phosphohistidine:sugar N(pai)-phosphotransferase, EC 2.7.1.69
   2 H(+) + N-acetyl-beta-muramate 6-phosphate + Protein histidine <=> N-acetylmuramate + Protein N(pi)-phospho-L-histidine  (intracellular)
   Genes: CGSHiEE_03475
   KEGG R08559

15. N-Acetyl-D-glucosamine-6-phosphate amidohydrolase, EC 3.5.1.25
   H2O + N-acetyl-D-glucosamine 6-phosphate <=> acetate + 2-ammonio-2-deoxy-D-glucopyranose 6-phosphate(1-)  (intracellular)
   Genes: CGSHiEE_02585 or MetaCyc_GJDD_487_MONOMER or MetaCyc_GJDD_488_MONOMER
   KEGG R02059

16. D-Glucosamine 1-phosphate 1,6-phosphomutase, EC 5.4.2.10, 5.4.2.2
   alpha-D-glucosamine 1-phosphate(1-) <=> 2-ammonio-2-deoxy-D-glucopyranose 6-phosphate(1-)  (intracellular)
   Genes: CGSHiEE_04920 or MetaCyc_GJDD_938_MONOMER
   KEGG R02060

17. UTP:alpha-D-galactose-1-phosphate uridylyltransferase, EC 2.7.7.10
   H(+) + diphosphate(3-) + UDP-alpha-D-galactose <=> H(+) + UTP (3-) + alpha-D-galactose 1-phosphate(2-)  (intracellular)
   Genes: CGSHiEE_07960
   KEGG R00502

18. ATP:D-galactose 1-phosphotransferase, EC 2.7.1.6
   H(+) + alpha-D-galactose 1-phosphate(2-) + ADP <=> ATP + D-galactopyranose  (intracellular)
   Genes: CGSHiEE_07965
   KEGG R01092

19. CTP:N-acetylneuraminate cytidylyltransferase, EC 2.7.7.43
   H(+) + diphosphate(3-) + CMP-N-acetyl-beta-neuraminate <=> N-acetylneuraminate + CTP(3-)  (intracellular)
   Genes: CGSHiEE_04135
   KEGG R01117

20. D-Mannitol:NAD+ 2-oxidoreductase, EC 4.1.3.3
   pyruvate + N-acetyl-alpha-D-mannosamine <=> N-acetylneuraminate  (intracellular)
   Genes: CGSHiEE_02575
   KEGG R01811

21. CTP:N-glycoloylneuraminate cytidylyltransferase, EC 2.7.7.43
   H(+) + diphosphate(3-) + CMP-N-glycoloyl-beta-neuraminate(2-) <=> N-glycoloylneuraminate + CTP(3-)  (intracellular)
   Genes: CGSHiEE_04135
   KEGG R04215

22. GTP:alpha-D-mannose-1-phosphate guanylyltransferase, EC 2.7.7.13
   H(+) + GTP + alpha-D-mannose 1-phosphate(2-) <=> diphosphate(3-) + GDP-alpha-D-mannose  (intracellular)
   KEGG R00885

23. D-Mannitol:NAD+ 2-oxidoreductase, EC 2.7.1.59
   H(+) + N-acetyl-D-glucosamine 6-phosphate + ADP <=> N-acetyl-D-glucosamine + ATP  (intracellular)
   Genes: CGSHiEE_02450
   KEGG R01201

24. chitobiose N-acetylglucosaminohydrolase, EC 3.2.1.52
   N,N'-diacetylchitobiose + H2O <=> 2 N-acetyl-D-glucosamine  (intracellular)
   Genes: CGSHiEE_07165 or MetaCyc_GJDD_1324_MONOMER
   KEGG R00022, R06141

25. Phosphoenolpyruvate:UDP-N-acetyl-D-glucosamine 1-carboxyvinyl-transferase, EC 2.5.1.7
   UDP-N-acetyl-alpha-D-glucosamine(2-) + phosphoenolpyruvate <=> UDP-N-acetyl-3-O-(1-carboxylatovinyl)-alpha-D-glucosamine + phosphate  (intracellular)
   Genes: CGSHiEE_06660 or MetaCyc_GJDD_1239_MONOMER or MetaCyc_GJDD_1242_MONOMER
   KEGG R00660

26. UDP-N-acetylmuramate:NADP+ oxidoreductase, EC 1.1.1.158
   H(+) + NADH(2-) + UDP-N-acetyl-3-O-(1-carboxylatovinyl)-alpha-D-glucosamine <=> UDP-N-acetyl-alpha-D-muramate + NAD(+)  (intracellular)
   Genes: CGSHiEE_01715
   KEGG R03191

27. UDP-N-acetylmuramate:NADP+ oxidoreductase, EC 1.1.1.158
   H(+) + UDP-N-acetyl-3-O-(1-carboxylatovinyl)-alpha-D-glucosamine + NADPH <=> NADP(+) + UDP-N-acetyl-alpha-D-muramate  (intracellular)
   Genes: CGSHiEE_01715 or MetaCyc_GJDD_329_MONOMER
   KEGG R03192

28. N-Acetyl-D-glucosamine 6-phosphate 2-epimerase, EC 5.1.3.9
   N-acetyl-D-glucosamine 6-phosphate <=> N-acetyl-D-mannosamine-6-phosphate  (intracellular)
   Genes: CGSHiEE_02560 or MetaCyc_GJDD_482_MONOMER
   KEGG R02087

29. ATP:N-acyl-D-mannosamine 6-phosphotransferase, EC 2.7.1.59, 2.7.1.60
   H(+) + N-acetyl-D-mannosamine-6-phosphate + ADP <=> ATP + N-acetyl-alpha-D-mannosamine  (intracellular)
   Genes: CGSHiEE_02565 or MetaCyc_GJDD_483_MONOMER or MetaCyc_GJDD_484_MONOMER
   KEGG R02705

Subsystem: Amino sugar and nucleotide sugar metabolism